Pathway: Biosynthesis of secondary metabolites - Mesitornis unicolor (brown roatelo) (part 1 of 2)
KEGG pathway mui01110
Organism: Mesitornis unicolor (brown roatelo) (Eukaryotes > Animals > Birds > other Neoaves)
Genes are placed on KEGG's reference pathway by orthology. The organism may not use every step.
Class: Pathway map

## C10-C20 isoprenoid biosynthesis, non-plant eukaryotes (module M00367, complete in this genome)
1) Dimethylallyl diphosphate + Isopentenyl diphosphate <=> Geranyl diphosphate. Dimethylallyl diphosphate + Isopentenyl diphosphate <=> Diphosphate + Geranyl diphosphate (R01658, EC 2.5.1.1). Catalysed by farnesyl diphosphate synthase: FDPS (104539519); geranylgeranyl diphosphate synthase, type III: GGPS1 (104544666).
2) Geranyl diphosphate + Isopentenyl diphosphate <=> trans,trans-Farnesyl diphosphate. Geranyl diphosphate + Isopentenyl diphosphate <=> Diphosphate + trans,trans-Farnesyl diphosphate (R02003, EC 2.5.1.10). Catalysed by farnesyl diphosphate synthase: FDPS; geranylgeranyl diphosphate synthase, type III: GGPS1.
3) trans,trans-Farnesyl diphosphate + Isopentenyl diphosphate <=> Geranylgeranyl diphosphate. trans,trans-Farnesyl diphosphate + Isopentenyl diphosphate <=> Diphosphate + Geranylgeranyl diphosphate (R02061, EC 2.5.1.29). Catalysed by geranylgeranyl diphosphate synthase, type III: GGPS1.

## Ergocalciferol biosynthesis, FPP => ergosterol/ergocalciferol (module M00102, partly present)
1) trans,trans-Farnesyl diphosphate <=> Presqualene diphosphate. 2 trans,trans-Farnesyl diphosphate <=> Diphosphate + Presqualene diphosphate (R00702, EC 2.5.1.21). Catalysed by farnesyl-diphosphate farnesyltransferase: FDFT1 (104543323).
2) Presqualene diphosphate <=> Squalene. Presqualene diphosphate + NADPH + H+ <=> Diphosphate + Squalene + NADP+ (R02872, EC 2.5.1.21). Catalysed by farnesyl-diphosphate farnesyltransferase: FDFT1.
3) Squalene <=> (S)-2,3-Epoxysqualene. Squalene + Oxygen + [Reduced NADPH---hemoprotein reductase] <=> (S)-2,3-Epoxysqualene + [Oxidized NADPH---hemoprotein reductase] + H2O (R02874, EC 1.14.14.17). Catalysed by squalene monooxygenase: SQLE (104534385).
4) (S)-2,3-Epoxysqualene <=> Lanosterol (R03199, EC 5.4.99.7). Catalysed by lanosterol synthase: LSS (104546177).
5) Lanosterol <=> 4,4-Dimethyl-5alpha-cholesta-8,14,24-trien-3beta-ol. Lanosterol + 3 [Reduced NADPH---hemoprotein reductase] + 3 Oxygen <=> 4,4-Dimethyl-5alpha-cholesta-8,14,24-trien-3beta-ol + Formate + 3 [Oxidized NADPH---hemoprotein reductase] + 4 H2O (R05640, EC 1.14.14.154). Catalysed by sterol 14alpha-demethylase: 104537988.
6) 4,4-Dimethyl-5alpha-cholesta-8,14,24-trien-3beta-ol <=> 14-Demethyllanosterol. 14-Demethyllanosterol + NADP+ <=> 4,4-Dimethyl-5alpha-cholesta-8,14,24-trien-3beta-ol + NADPH + H+ (R05639, EC 1.3.1.70). Catalysed by Delta14-sterol reductase (lamin-B receptor): LBR (104541373).
7) 14-Demethyllanosterol <=> 4alpha-Methylzymosterol-4-carboxylate. 14-Demethyllanosterol + 6 Ferrocytochrome b5 + 3 Oxygen + 6 H+ <=> 4alpha-Methylzymosterol-4-carboxylate + 6 Ferricytochrome b5 + 4 H2O (R07509, EC 1.14.18.9). Catalysed by methylsterol monooxygenase: MSMO1 (104535058).
8) 4alpha-Methylzymosterol-4-carboxylate <=> 3-Keto-4-methylzymosterol. 4alpha-Methylzymosterol-4-carboxylate + NADP+ <=> 3-Keto-4-methylzymosterol + NADPH + H+ + CO2 (R07494, EC 1.1.1.170). Catalysed by sterol-4alpha-carboxylate 3-dehydrogenase (decarboxylating): NSDHL (104545447).
9) 3-Keto-4-methylzymosterol <=> 4alpha-Methylzymosterol. 3-Keto-4-methylzymosterol + NADPH + H+ <=> 4alpha-Methylzymosterol + NADP+ (R07495, EC 1.1.1.270). Catalysed by 17beta-estradiol 17-dehydrogenase / 3beta-hydroxysteroid 3-dehydrogenase: HSD17B7 (104533594).
10) 4alpha-Methylzymosterol <=> 4alpha-Carboxy-5alpha-cholesta-8,24-dien-3beta-ol. 4alpha-Methylzymosterol + 6 Ferrocytochrome b5 + 3 Oxygen + 6 H+ <=> 4alpha-Carboxy-5alpha-cholesta-8,24-dien-3beta-ol + 6 Ferricytochrome b5 + 4 H2O (R12403, EC 1.14.18.9). Catalysed by methylsterol monooxygenase: MSMO1.
11) 4alpha-Carboxy-5alpha-cholesta-8,24-dien-3beta-ol <=> Zymosterone. 4alpha-Carboxy-5alpha-cholesta-8,24-dien-3beta-ol + NADP+ <=> Zymosterone + NADPH + H+ + CO2 (R12404, EC 1.1.1.170). Catalysed by sterol-4alpha-carboxylate 3-dehydrogenase (decarboxylating): NSDHL.
12) Zymosterone <=> Zymosterol. Zymosterone + NADPH + H+ <=> Zymosterol + NADP+ (R12405, EC 1.1.1.270). Catalysed by 17beta-estradiol 17-dehydrogenase / 3beta-hydroxysteroid 3-dehydrogenase: HSD17B7.
13) Zymosterol <=> Fecosterol. Reaction R04427. No gene is listed for this step.
14) Fecosterol => Episterol. Reaction R07497. No gene is listed for this step.
15) Episterol <=> 5-Dehydroepisterol. Episterol + 2 Ferrocytochrome b5 + Oxygen + 2 H+ <=> 5-Dehydroepisterol + 2 Ferricytochrome b5 + 2 H2O (R07491, EC 1.14.19.20). Catalysed by Delta7-sterol 5-desaturase: SC5D (104533967).
16) 5-Dehydroepisterol <=> Ergosta-5,7,22,24(28)-tetraen-3beta-ol. Reaction R07506. No gene is listed for this step.
17) Ergosta-5,7,22,24(28)-tetraen-3beta-ol <=> Ergosterol. Reaction R05641. No gene is listed for this step.
18) Ergosterol => Vitamin D2. Ergosterol + hn <=> Vitamin D2 (R03677). Non-enzymatic.

## Heme biosynthesis, plants and bacteria, glutamate => heme (module M00121, partly present)
1) L-Glutamate <=> L-Glutamyl-tRNA(Glu). tRNA(Glu) + L-Glutamate + ATP <=> L-Glutamyl-tRNA(Glu) + Diphosphate + AMP (R05578, EC 6.1.1.17). Catalysed by glutamyl-tRNA synthetase: EARS2 (104538019); bifunctional glutamyl/prolyl-tRNA synthetase: EPRS1 (104543659).
2) L-Glutamyl-tRNA(Glu) <=> (S)-4-Amino-5-oxopentanoate. Reaction R04109. No gene is listed for this step.
3) (S)-4-Amino-5-oxopentanoate <=> 5-Aminolevulinate. Reaction R02272. No gene is listed for this step.
4) 5-Aminolevulinate <=> Porphobilinogen. 2 5-Aminolevulinate <=> Porphobilinogen + 2 H2O (R00036, EC 4.2.1.24). Catalysed by porphobilinogen synthase: ALAD (104543615).
5) Porphobilinogen <=> Hydroxymethylbilane. 4 Porphobilinogen + H2O <=> Hydroxymethylbilane + 4 Ammonia (R00084, EC 2.5.1.61). Catalysed by hydroxymethylbilane synthase: HMBS (104541544).
6) Hydroxymethylbilane <=> Uroporphyrinogen III. Reaction R03165. No gene is listed for this step.
7) Uroporphyrinogen III <=> Coproporphyrinogen III. Uroporphyrinogen III <=> Coproporphyrinogen III + 4 CO2 (R03197, EC 4.1.1.37). Catalysed by uroporphyrinogen decarboxylase: UROD (104545222).
8) Coproporphyrinogen III <=> Protoporphyrinogen IX. Coproporphyrinogen III + Oxygen <=> Protoporphyrinogen IX + 2 CO2 + 2 H2O (R03220, EC 1.3.3.3). Catalysed by coproporphyrinogen III oxidase: CPOX (104535025).
9) Protoporphyrinogen IX => Protoporphyrin. Reaction R03222 or R09489 or R12605. No gene is listed for this step.
10) Protoporphyrin <=> Heme. Protoporphyrin + Fe2+ <=> Heme + 2 H+ (R00310, EC 4.98.1.1). Catalysed by protoporphyrin/coproporphyrin ferrochelatase: FECH (104548481).

## Photorespiration (module M00532, partly present)
1) D-Ribulose 1,5-bisphosphate <=> 2-Phosphoglycolate + 3-Phospho-D-glycerate. Reaction R03140. No gene is listed for this step.
2) 2-Phosphoglycolate <=> Glycolate. Reaction R01334. No gene is listed for this step.
3) Glycolate + Oxygen <=> Glyoxylate + Hydrogen peroxide (R00475, EC 1.1.3.15). Catalysed by (S)-2-hydroxy-acid oxidase: HAO2 (104533139), HAO1 (104541888).
4) Hydrogen peroxide <=> Oxygen. 2 Hydrogen peroxide <=> Oxygen + 2 H2O (R00009, EC 1.11.1.6). Catalysed by catalase: CAT (104541109).
5) From the product of step 3: Glyoxylate + L-Glutamate <=> 2-Oxoglutarate + Glycine. Glycine + 2-Oxoglutarate <=> Glyoxylate + L-Glutamate (R00372, EC 2.6.1.44). Catalysed by alanine-glyoxylate transaminase / (R)-3-amino-2-methylpropionate-pyruvate transaminase: AGXT2 (104537498); alanine-glyoxylate transaminase / serine-glyoxylate transaminase / serine-pyruvate transaminase: AGXT (104547343).
* Alternative to step 5: Glyoxylate => Glycine. L-Alanine + Glyoxylate <=> Pyruvate + Glycine (R00369, EC 2.6.1.44). Catalysed by alanine-glyoxylate transaminase / (R)-3-amino-2-methylpropionate-pyruvate transaminase: AGXT2; alanine-glyoxylate transaminase / serine-glyoxylate transaminase / serine-pyruvate transaminase: AGXT.
6) Glycine <=> L-Serine. 5,10-Methylenetetrahydrofolate + Glycine + H2O <=> Tetrahydrofolate + L-Serine (R00945, EC 2.1.2.1). Catalysed by glycine hydroxymethyltransferase: SHMT1 (104536975).
7) L-Serine + Glyoxylate <=> Hydroxypyruvate + Glycine (R00588, EC 2.6.1.45). Catalysed by alanine-glyoxylate transaminase / serine-glyoxylate transaminase / serine-pyruvate transaminase: AGXT.
8) Hydroxypyruvate <=> D-Glycerate. Reaction R01388 or R01392. No gene is listed for this step.
9) D-Glycerate <=> 3-Phospho-D-glycerate. Reaction R01514. No gene is listed for this step.
10) From the product of step 7: Glycine <=> Ammonia. Glycine + Tetrahydrofolate + NAD+ <=> 5,10-Methylenetetrahydrofolate + Ammonia + CO2 + NADH + H+ (R01221, EC 1.4.1.27). Catalysed by dihydrolipoyl dehydrogenase: DLD (104542152); glycine cleavage system H protein: GCSH (104540567).

## C5 isoprenoid biosynthesis, mevalonate pathway (module M00095, partly present)
1) Acetyl-CoA <=> Acetoacetyl-CoA. 2 Acetyl-CoA <=> CoA + Acetoacetyl-CoA (R00238, EC 2.3.1.16, 2.3.1.9). Catalysed by acetyl-CoA C-acetyltransferase: ACAT2 (104534014), ACAT1 (104534170); acetyl-CoA acyltransferase 2: ACAA2 (104540605); acetyl-CoA acyltransferase: 104535894; acetyl-CoA acyltransferase 1: ACAA1 (104546343).
2) Acetoacetyl-CoA + Acetyl-CoA <=> (S)-3-Hydroxy-3-methylglutaryl-CoA. (S)-3-Hydroxy-3-methylglutaryl-CoA + CoA <=> Acetyl-CoA + H2O + Acetoacetyl-CoA (R01978, EC 2.3.3.10). Catalysed by hydroxymethylglutaryl-CoA synthase: HMGCS1 (104534294), HMGCS2 (104544113).
3) (S)-3-Hydroxy-3-methylglutaryl-CoA <=> (R)-Mevalonate. (R)-Mevalonate + CoA + 2 NADP+ <=> (S)-3-Hydroxy-3-methylglutaryl-CoA + 2 NADPH + 2 H+ (R02082, EC 1.1.1.34). Catalysed by hydroxymethylglutaryl-CoA reductase (NADPH): HMGCR (104534211).
4) (R)-Mevalonate <=> (R)-5-Phosphomevalonate. ATP + (R)-Mevalonate <=> ADP + (R)-5-Phosphomevalonate (R02245, EC 2.7.1.36). Catalysed by mevalonate kinase: MVK (104543938).
5) (R)-5-Phosphomevalonate <=> (R)-5-Diphosphomevalonate. Reaction R03245. No gene is listed for this step.
6) (R)-5-Diphosphomevalonate <=> Isopentenyl diphosphate. Reaction R01121. No gene is listed for this step.
7) Isopentenyl diphosphate <=> Dimethylallyl diphosphate (R01123, EC 5.3.3.2). Catalysed by isopentenyl-diphosphate Delta-isomerase: 104534384.

## Ornithine-ammonia cycle (module M00978, partly present)
1) Ammonia <=> L-Glutamine. ATP + L-Glutamate + Ammonia <=> ADP + Orthophosphate + L-Glutamine (R00253, EC 6.3.1.2). Catalysed by glutamine synthetase: GLUL (104539967), 104546094.
2) L-Glutamine <=> Carbamoyl phosphate. Reaction R00575. No gene is listed for this step.
3) Carbamoyl phosphate <=> L-Citrulline. Carbamoyl phosphate + L-Ornithine <=> Orthophosphate + L-Citrulline (R01398, EC 2.1.3.3). Catalysed by ornithine carbamoyltransferase: 104534346.
4) L-Citrulline <=> N-(L-Arginino)succinate. ATP + L-Citrulline + L-Aspartate <=> AMP + Diphosphate + N-(L-Arginino)succinate (R01954, EC 6.3.4.5). Catalysed by argininosuccinate synthase: ASS1 (104536102).
5) N-(L-Arginino)succinate <=> L-Arginine. Reaction R01086. No gene is listed for this step.
6) L-Arginine <=> CO2 + Ammonia. Reaction R13308. No gene is listed for this step.

## Further reactions
* Obtusifoliol <=> 4alpha-Methyl-5alpha-ergosta-8,14,24(28)-trien-3beta-ol. Obtusifoliol + 3 [Reduced NADPH---hemoprotein reductase] + 3 Oxygen <=> 4alpha-Methyl-5alpha-ergosta-8,14,24(28)-trien-3beta-ol + Formate + 3 [Oxidized NADPH---hemoprotein reductase] + 4 H2O (R05731, EC 1.14.14.154). Catalysed by sterol 14alpha-demethylase: 104537988.
* Delta7-Avenasterol <=> 5-Dehydroavenasterol. Delta7-Avenasterol + 2 Ferrocytochrome b5 + Oxygen + 2 H+ <=> 5-Dehydroavenasterol + 2 Ferricytochrome b5 + 2 H2O (R07486, EC 1.14.19.20). Catalysed by Delta7-sterol 5-desaturase: SC5D.
* 5-Dehydroavenasterol <=> Isofucosterol (R07487, EC 1.3.1.21). Catalysed by 7-dehydrocholesterol reductase: DHCR7 (104545398).
* Isofucosterol <=> beta-Sitosterol. Isofucosterol + NADPH + H+ <=> beta-Sitosterol + NADP+ (R07488, EC 1.3.1.-). Catalysed by Delta24-sterol reductase: DHCR24 (104541177).
* 5-Dehydroepisterol <=> 24-Methylenecholesterol (R07492, EC 1.3.1.21). Catalysed by 7-dehydrocholesterol reductase: DHCR7.
* 24-Methylenecholesterol <=> Campesterol. 24-Methylenecholesterol + NADPH + H+ <=> Campesterol + NADP+ (R07493, EC 1.3.1.-). Catalysed by Delta24-sterol reductase: DHCR24.
* OPC8-CoA <=> trans-2-Enoyl-OPC8-CoA. OPC8-CoA + FAD <=> trans-2-Enoyl-OPC8-CoA + FADH2 (R07888, EC 1.3.3.6). Catalysed by acyl-CoA oxidase: ACOX3 (104536463), ACOX1 (104538390).
* 3-Oxo-OPC8-CoA <=> OPC6-CoA. OPC6-CoA + Acetyl-CoA <=> CoA + 3-Oxo-OPC8-CoA (R07891, EC 2.3.1.16). Catalysed by acetyl-CoA acyltransferase 1: ACAA1.
* OPC6-CoA <=> trans-2-Enoyl-OPC6-CoA. OPC6-CoA + FAD <=> trans-2-Enoyl-OPC6-CoA + FADH2 (R07892, EC 1.3.3.6). Catalysed by acyl-CoA oxidase: ACOX3, ACOX1.
* 3-Oxo-OPC6-CoA <=> OPC4-CoA. OPC4-CoA + Acetyl-CoA <=> CoA + 3-Oxo-OPC6-CoA (R07895, EC 2.3.1.16). Catalysed by acetyl-CoA acyltransferase 1: ACAA1.
* OPC4-CoA <=> trans-2-Enoyl-OPC4-CoA. OPC4-CoA + FAD <=> trans-2-Enoyl-OPC4-CoA + FADH2 (R07896, EC 1.3.3.6). Catalysed by acyl-CoA oxidase: ACOX3, ACOX1.
* 3-Oxo-OPC4-CoA <=> (+)-7-Isojasmonic acid CoA. (+)-7-Isojasmonic acid CoA + Acetyl-CoA <=> CoA + 3-Oxo-OPC4-CoA (R07899, EC 2.3.1.16). Catalysed by acetyl-CoA acyltransferase 1: ACAA1.
* 3-Methyl-2-oxobutanoic acid <=> L-Valine. L-Valine + 2-Oxoglutarate <=> 3-Methyl-2-oxobutanoic acid + L-Glutamate (R01214, EC 2.6.1.42). Catalysed by branched-chain amino acid aminotransferase: BCAT1 (104544088).
* (S)-3-Methyl-2-oxopentanoic acid <=> L-Isoleucine. L-Isoleucine + 2-Oxoglutarate <=> (S)-3-Methyl-2-oxopentanoic acid + L-Glutamate (R02199, EC 2.6.1.42). Catalysed by branched-chain amino acid aminotransferase: BCAT1.
* alpha-D-Sedoheptulopyranose 7-phosphate <=> 2-epi-5-epi-Valiolone. alpha-D-Sedoheptulopyranose 7-phosphate <=> 2-epi-5-epi-Valiolone + Orthophosphate (R10937, EC 4.2.3.152). Catalysed by 2-epi-5-epi-valiolone synthase: 104544300.
* Riboflavin <=> FMN. ATP + Riboflavin <=> ADP + FMN (R00549, EC 2.7.1.26). Catalysed by riboflavin kinase: 104534925, 104537837.
* 4-Hydroxybenzoate + all-trans-Polyprenyl diphosphate <=> 4-Hydroxy-3-polyprenylbenzoate. all-trans-Polyprenyl diphosphate + 4-Hydroxybenzoate <=> 4-Hydroxy-3-polyprenylbenzoate + Diphosphate (R05000, EC 2.5.1.39). Catalysed by 4-hydroxybenzoate polyprenyltransferase: COQ2 (104534609).
* 2-Methoxy-6-all-trans-polyprenyl-1,4-benzoquinol <=> 5-Methoxy-2-methyl-3-(all-trans-polyprenyl)benzene-1,4-diol. S-Adenosyl-L-methionine + 2-Methoxy-6-all-trans-polyprenyl-1,4-benzoquinol <=> S-Adenosyl-L-homocysteine + 5-Methoxy-2-methyl-3-(all-trans-polyprenyl)benzene-1,4-diol (R09737, EC 2.1.1.201). Catalysed by 2-methoxy-6-polyprenyl-1,4-benzoquinol methylase: COQ5 (104534403).
* 5-Methoxy-2-methyl-3-(all-trans-polyprenyl)benzene-1,4-diol <=> 3-Demethylubiquinol. 5-Methoxy-2-methyl-3-(all-trans-polyprenyl)benzene-1,4-diol + Reduced acceptor + Oxygen <=> 3-Demethylubiquinol + Acceptor + H2O (R12067, EC 1.14.99.60). Catalysed by 3-demethoxyubiquinol 3-hydroxylase: COQ7 (104534500).
* D-Fructose 6-phosphate <=> D-Mannose 6-phosphate. D-Mannose 6-phosphate <=> D-Fructose 6-phosphate (R00772, EC 5.3.1.8). Catalysed by mannose-6-phosphate isomerase: MPI (104546964).
* D-Mannose 6-phosphate <=> D-Mannose 1-phosphate (R01818, EC 5.4.2.8). Catalysed by phosphomannomutase: PMM1 (104533334), PMM2 (104534105).
* D-Mannose 1-phosphate <=> GDP-mannose. GTP + D-Mannose 1-phosphate <=> Diphosphate + GDP-mannose (R00885, EC 2.7.7.13). Catalysed by mannose-1-phosphate guanylyltransferase: GMPPA (104533921).
* Glycine <=> 5-Aminolevulinate. Succinyl-CoA + Glycine <=> 5-Aminolevulinate + CoA + CO2 (R00830, EC 2.3.1.37). Catalysed by 5-aminolevulinate synthase: ALAS1 (104543911).
* L-Methionine <=> S-Adenosyl-L-methionine. Orthophosphate + Diphosphate + S-Adenosyl-L-methionine <=> ATP + L-Methionine + H2O (R00177, EC 2.5.1.6). Catalysed by S-adenosylmethionine synthetase: 104539774, 104542293, MAT2B (104542827).
* L-Tryptophan <=> Tryptamine. L-Tryptophan <=> Tryptamine + CO2 (R00685, EC 4.1.1.105, 4.1.1.28). Catalysed by aromatic-L-amino-acid/L-tryptophan decarboxylase: DDC (104538369).
* Citrate <=> cis-Aconitate. Citrate <=> cis-Aconitate + H2O (R01325, EC 4.2.1.3). Catalysed by aconitate hydratase: ACO1 (104536545), ACO2 (104539483).
* cis-Aconitate <=> Isocitrate. Isocitrate <=> cis-Aconitate + H2O (R01900, EC 4.2.1.3). Catalysed by aconitate hydratase: ACO1, ACO2.
* (S)-Malate <=> Oxaloacetate. (S)-Malate + NAD+ <=> Oxaloacetate + NADH + H+ (R00342, EC 1.1.1.37). Catalysed by malate dehydrogenase: MDH1 (104542316); malate dehydrogenase: MDH2 (104546475).
* Amylose <=> Starch (R02110, EC 2.4.1.18). Catalysed by 1,4-alpha-glucan branching enzyme: GBE1 (104534741).
* L-Aspartate <=> beta-Alanine. L-Aspartate <=> beta-Alanine + CO2 (R00489, EC 4.1.1.11, 4.1.1.15). Catalysed by glutamate decarboxylase: GAD2 (104534013), GAD1 (104538083); sulfinoalanine decarboxylase / aspartate 1-decarboxylase: GADL1 (104545181).
* dTDP-glucose <=> dTDP-4-oxo-6-deoxy-D-glucose. dTDP-glucose <=> dTDP-4-oxo-6-deoxy-D-glucose + H2O (R06513, EC 4.2.1.46). Catalysed by dTDP-glucose 4,6-dehydratase: TGDS (104542621).
* Phenylpyruvate <=> L-Phenylalanine. L-Phenylalanine + 2-Oxoglutarate <=> Phenylpyruvate + L-Glutamate (R00694, EC 2.6.1.1, 2.6.1.5). Catalysed by tyrosine aminotransferase: TAT (104543891); aspartate aminotransferase, cytoplasmic: GOT1 (104534356).
* 24-Methylenecholesterol <=> 24-epi-Campesterol. 24-Methylenecholesterol + NADPH + H+ <=> 24-epi-Campesterol + NADP+ (R11096, EC 1.3.1.-). Catalysed by Delta24-sterol reductase: DHCR24.
* trans,trans-Farnesyl diphosphate <=> ditrans,polycis-Polyprenyl diphosphate. trans,trans-Farnesyl diphosphate + n Isopentenyl diphosphate <=> ditrans,polycis-Polyprenyl diphosphate + n Diphosphate (R05556, EC 2.5.1.87). Catalysed by ditrans,polycis-polyprenyl diphosphate synthase: DHDDS (104534471); dehydrodolichyl diphosphate syntase complex subunit NUS1: NUS1 (104534849).
* trans,trans-Farnesyl diphosphate <=> all-trans-Decaprenyl diphosphate. trans,trans-Farnesyl diphosphate + 7 Isopentenyl diphosphate <=> all-trans-Decaprenyl diphosphate + 7 Diphosphate (R09249, EC 2.5.1.91). Catalysed by decaprenyl-diphosphate synthase subunit 1: 104533693; decaprenyl-diphosphate synthase subunit 2: PDSS2 (104548268).
* trans,trans-Farnesyl diphosphate <=> S-Farnesyl protein. trans,trans-Farnesyl diphosphate + Protein-cysteine <=> S-Farnesyl protein + Diphosphate (R09844, EC 2.5.1.58). Catalysed by protein farnesyltransferase subunit beta: 104547367; protein farnesyltransferase/geranylgeranyltransferase type-1 subunit alpha: FNTA (104533587).
* S-Farnesyl protein <=> Protein C-terminal S-farnesyl-L-cysteine. S-Farnesyl protein + H2O <=> Protein C-terminal S-farnesyl-L-cysteine + Peptide (R09845, EC 3.4.24.84). Catalysed by STE24 endopeptidase: ZMPSTE24 (104544670).
* Farnesylcysteine <=> 2-trans,6-trans-Farnesal. Farnesylcysteine + Oxygen + H2O <=> 2-trans,6-trans-Farnesal + L-Cysteine + Hydrogen peroxide (R09562, EC 1.8.3.5, 1.8.3.6). Catalysed by prenylcysteine oxidase / farnesylcysteine lyase: PCYOX1 (104538495).
* Lanosterol <=> 4,4-Dimethyl-5alpha-cholesta-8,14,24-trien-3beta-ol. Lanosterol + 6 Reduced ferredoxin + 6 H+ + 3 Oxygen <=> 4,4-Dimethyl-5alpha-cholesta-8,14,24-trien-3beta-ol + Formate + 6 Oxidized ferredoxin + 4 H2O (R12323, EC 1.14.15.36). Catalysed by sterol 14alpha-demethylase: 104537988.
* Zymosterol <=> 5alpha-Cholest-8-en-3beta-ol. Zymosterol + NADPH + H+ <=> 5alpha-Cholest-8-en-3beta-ol + NADP+ (R07498, EC 1.3.1.72). Catalysed by Delta24-sterol reductase: DHCR24.
* Acyl-carrier protein + Malonyl-CoA <=> Malonyl-[acyl-carrier protein]. Malonyl-CoA + Acyl-carrier protein <=> CoA + Malonyl-[acyl-carrier protein] (R01626, EC 2.3.1.39). Catalysed by [acyl-carrier-protein] S-malonyltransferase: MCAT (104533658).
* Acetyl-CoA + Oxaloacetate <=> Citrate. ATP + Citrate + CoA <=> ADP + Orthophosphate + Acetyl-CoA + Oxaloacetate (R00352, EC 2.3.3.8). Catalysed by ATP citrate (pro-S)-lyase: ACLY (104540043).
* Acetyl-CoA <=> Malonyl-CoA. ATP + Acetyl-CoA + HCO3- <=> ADP + Orthophosphate + Malonyl-CoA (R00742, EC 6.4.1.2). Catalysed by acetyl-CoA carboxylase / biotin carboxylase 2: ACACB (104545440); acetyl-CoA carboxylase / biotin carboxylase 1: ACACA (104545706).
* Acetaldehyde <=> Acetate. Acetaldehyde + NAD+ + H2O <=> Acetate + NADH + H+ (R00710, EC 1.2.1.3). Catalysed by aldehyde dehydrogenase (NAD+): ALDH2 (104537141), ALDH3A2 (104548391); aldehyde dehydrogenase family 9 member A1: ALDH9A1 (104543235); aldehyde dehydrogenase family 7 member A1: ALDH7A1 (104543834).
* Acetate <=> Acetyl-CoA. ATP + Acetate + CoA <=> AMP + Diphosphate + Acetyl-CoA (R00235, EC 6.2.1.1). Catalysed by acetyl-CoA synthetase: 104537844, ACSS2 (104545670), ACSS1 (104545674).
* Propanoyl-CoA + Acetyl-CoA <=> 2-Methylacetoacetyl-CoA. Propanoyl-CoA + Acetyl-CoA <=> CoA + 2-Methylacetoacetyl-CoA (R00927, EC 2.3.1.16). Catalysed by acetyl-CoA acyltransferase 2: ACAA2; acetyl-CoA acyltransferase: 104535894; acetyl-CoA acyltransferase 1: ACAA1.
* Acetaldehyde <=> Acetate. Acetaldehyde + NADP+ + H2O <=> Acetate + NADPH + H+ (R00711, EC 1.2.1.5). Catalysed by aldehyde dehydrogenase (NAD(P)+): 104548127, 104548128.
* Very-long-chain acyl-CoA + Malonyl-CoA <=> Very-long-chain 3-oxoacyl-CoA. Very-long-chain acyl-CoA + Malonyl-CoA <=> Very-long-chain 3-oxoacyl-CoA + CO2 + CoA (R10825, EC 2.3.1.199). Catalysed by elongation of very long chain fatty acids protein 6: ELOVL6 (104538738); elongation of very long chain fatty acids protein 2: ELOVL2 (104542249); elongation of very long chain fatty acids protein 5: ELOVL5 (104544973); elongation of very long chain fatty acids protein 1: ELOVL1 (104538951); elongation of very long chain fatty acids protein 4: ELOVL4 (104536818), 104541399.
* Malonyl-CoA <=> Dodecanoyl-[acyl-carrier protein]. Malonyl-CoA + Acetyl-CoA <=> Dodecanoyl-[acyl-carrier protein] (R11671). Catalysed by [acyl-carrier-protein] S-malonyltransferase: MCAT.
* 4-Hydroxybenzoate + all-trans-Nonaprenyl diphosphate <=> 3-Nonaprenyl-4-hydroxybenzoate. all-trans-Nonaprenyl diphosphate + 4-Hydroxybenzoate <=> Diphosphate + 3-Nonaprenyl-4-hydroxybenzoate (R07273, EC 2.5.1.39). Catalysed by 4-hydroxybenzoate polyprenyltransferase: COQ2.
* (9Z,12Z,15Z)-Octadecatrienoic acid <=> Stearidonic acid. (9Z,12Z,15Z)-Octadecatrienoic acid + Reduced acceptor + Oxygen <=> Stearidonic acid + Acceptor + 2 H2O (R07861, EC 1.14.19.-). Catalysed by acyl-CoA 6-desaturase (Delta-6 desaturase): 104535393.
* L-Aspartate <=> Oxaloacetate. L-Aspartate + 2-Oxoglutarate <=> Oxaloacetate + L-Glutamate (R00355, EC 2.6.1.1). Catalysed by aspartate aminotransferase, cytoplasmic: GOT1.
* Pyruvate <=> Phosphoenolpyruvate. ATP + Pyruvate <=> ADP + Phosphoenolpyruvate (R00200, EC 2.7.1.40). Catalysed by pyruvate kinase: PKM (104534737).
* Pyruvate <=> Acetyl-CoA. Pyruvate + CoA + NAD+ <=> Acetyl-CoA + CO2 + NADH + H+ (R00209, EC 1.2.1.104). Catalysed by pyruvate dehydrogenase E1 component subunit alpha: 104533796; pyruvate dehydrogenase E1 component subunit beta: PDHB (104548023); dihydrolipoyl dehydrogenase: DLD; pyruvate dehydrogenase E2 component (dihydrolipoyllysine-residue acetyltransferase): DLAT (104544301).
* Oxaloacetate <=> Phosphoenolpyruvate. GTP + Oxaloacetate <=> GDP + Phosphoenolpyruvate + CO2 (R00431, EC 4.1.1.32). Catalysed by phosphoenolpyruvate carboxykinase (GTP): PCK1 (104541428).
* Oxaloacetate <=> Phosphoenolpyruvate. ITP + Oxaloacetate <=> IDP + Phosphoenolpyruvate + CO2 (R00726, EC 4.1.1.32). Catalysed by phosphoenolpyruvate carboxykinase (GTP): PCK1.
* Sinapyl alcohol <=> Syringyl lignin (R03919, EC 1.11.1.7). Catalysed by peroxiredoxin 6: PRDX6 (104545304).
* 3,4-Dihydroxy-L-phenylalanine <=> Dopamine. 3,4-Dihydroxy-L-phenylalanine <=> Dopamine + CO2 (R02080, EC 4.1.1.28). Catalysed by aromatic-L-amino-acid/L-tryptophan decarboxylase: DDC.
* Dopamine <=> 3,4-Dihydroxyphenylacetaldehyde. Dopamine + H2O + Oxygen <=> 3,4-Dihydroxyphenylacetaldehyde + Ammonia + Hydrogen peroxide (R04300, EC 1.4.3.21, 1.4.3.4). Catalysed by monoamine oxidase: 104546479, 104546480; primary-amine oxidase: 104544037.
* L-Tyrosine <=> 3-(4-Hydroxyphenyl)pyruvate. L-Tyrosine + H2O + Oxygen <=> 3-(4-Hydroxyphenyl)pyruvate + Ammonia + Hydrogen peroxide (R00729, EC 1.4.3.2). Catalysed by L-amino-acid oxidase: IL4I1 (104544387).
* L-Tyrosine <=> 3,4-Dihydroxy-L-phenylalanine. L-Tyrosine + Oxygen <=> 3,4-Dihydroxy-L-phenylalanine + H2O (R00731, EC 1.14.18.1). Catalysed by tyrosinase: TYR (104539276).
* L-Tyrosine <=> 3-(4-Hydroxyphenyl)pyruvate. L-Tyrosine + 2-Oxoglutarate <=> 3-(4-Hydroxyphenyl)pyruvate + L-Glutamate (R00734, EC 2.6.1.1, 2.6.1.5). Catalysed by tyrosine aminotransferase: TAT; aspartate aminotransferase, cytoplasmic: GOT1.
* L-Tyrosine <=> Tyramine. L-Tyrosine <=> Tyramine + CO2 (R00736, EC 4.1.1.28). Catalysed by aromatic-L-amino-acid/L-tryptophan decarboxylase: DDC.
* Tyramine <=> Dopamine. Tyramine + Oxygen + NADH + H+ <=> Dopamine + NAD+ + H2O (R02383, EC 1.14.18.1). Catalysed by tyrosinase: TYR.
* L-Tyrosine <=> 3,4-Dihydroxy-L-phenylalanine. L-Tyrosine + Tetrahydrobiopterin + Oxygen <=> 3,4-Dihydroxy-L-phenylalanine + 4a-Hydroxytetrahydrobiopterin (R07212, EC 1.14.16.2). Catalysed by tyrosine 3-monooxygenase: 104533898, 104541462.
* Coniferyl alcohol <=> Guaiacyl lignin (R02596, EC 1.11.1.7). Catalysed by peroxiredoxin 6: PRDX6.
* 4-Coumaryl alcohol <=> p-Hydroxyphenyl lignin (R04007, EC 1.11.1.7). Catalysed by peroxiredoxin 6: PRDX6.
* Dimethylallyl diphosphate <=> tRNA containing 6-isopentenyladenosine. Dimethylallyl diphosphate + tRNA adenine <=> Diphosphate + tRNA containing 6-isopentenyladenosine (R01122, EC 2.5.1.75). Catalysed by tRNA dimethylallyltransferase: TRIT1 (104536491).
* Menaquinone <=> 2,3-Epoxymenaquinone. 2,3-Epoxymenaquinone + Dithiothreitol <=> Menaquinone + Oxidized dithiothreitol + H2O (R09992, EC 1.17.4.4). Catalysed by vitamin-K-epoxide reductase (warfarin-sensitive): VKORC1L1 (104535578).
* Phylloquinone <=> Vitamin K1 epoxide. Phylloquinone + Oxidized dithiothreitol + H2O <=> Vitamin K1 epoxide + Dithiothreitol (R03511, EC 1.17.4.4). Catalysed by vitamin-K-epoxide reductase (warfarin-sensitive): VKORC1L1.
* L-Histidine <=> Histamine. L-Histidine <=> Histamine + CO2 (R01167, EC 4.1.1.22). Catalysed by histidine decarboxylase: HDC (104548919).
* 2-Oxoglutarate <=> Succinyl-CoA. 2-Oxoglutarate + CoA + NAD+ <=> Succinyl-CoA + CO2 + NADH + H+ (R08549, EC 1.2.1.105). Catalysed by 2-oxoglutarate dehydrogenase E1 component: 104536406; dihydrolipoyl dehydrogenase: DLD; 2-oxoglutarate dehydrogenase E2 component (dihydrolipoamide succinyltransferase): DLST (104534400).
* L-Glutamate <=> L-Glutamyl 5-phosphate. ATP + L-Glutamate <=> ADP + L-Glutamyl 5-phosphate (R00239, EC 2.7.2.11). Catalysed by delta-1-pyrroline-5-carboxylate synthetase: ALDH18A1 (104543182).
* Uroporphyrinogen I <=> Coproporphyrinogen I. Uroporphyrinogen I <=> Coproporphyrinogen I + 4 CO2 (R04972, EC 4.1.1.37). Catalysed by uroporphyrinogen decarboxylase: UROD.
* Heme <=> Biliverdin. Heme + 3 [Reduced NADPH---hemoprotein reductase] + 3 Oxygen <=> Biliverdin + CO + Fe2+ + 3 [Oxidized NADPH---hemoprotein reductase] + 3 H2O (R00311, EC 1.14.14.18). Catalysed by heme oxygenase 1: HMOX1 (104542386); heme oxygenase 2: HMOX2 (104533930).
* Heme <=> Heme O. Heme + H2O + trans,trans-Farnesyl diphosphate <=> Heme O + Diphosphate (R07411, EC 2.5.1.141). Catalysed by heme o synthase: 104545990.
* Heme O <=> Heme A. Heme O + H2O + 2 Acceptor <=> Heme A + 2 Reduced acceptor (R07412, EC 1.17.99.9). Catalysed by heme a synthase: COX15 (104534167).
* 3-Phospho-D-glycerate <=> 3-Phospho-D-glyceroyl phosphate. ATP + 3-Phospho-D-glycerate <=> ADP + 3-Phospho-D-glyceroyl phosphate (R01512, EC 2.7.2.3). Catalysed by phosphoglycerate kinase: PGK1 (104540841).
* 3-Phospho-D-glycerate <=> 3-Phosphonooxypyruvate. 3-Phospho-D-glycerate + NAD+ <=> 3-Phosphonooxypyruvate + NADH + H+ (R01513, EC 1.1.1.95). Catalysed by D-3-phosphoglycerate dehydrogenase / 2-oxoglutarate reductase: PHGDH (104544116).
* L-Serine <=> Pyruvate. L-Serine <=> Pyruvate + Ammonia (R00220, EC 4.3.1.17, 4.3.1.19). Catalysed by threonine dehydratase: 104538993; L-serine/L-threonine ammonia-lyase: SDSL (104539440).
* L-Serine <=> O-Phospho-L-serine. O-Phospho-L-serine + H2O <=> L-Serine + Orthophosphate (R00582, EC 3.1.3.3). Catalysed by phosphoserine phosphatase: PSPH (104547138).
* O-Phospho-L-serine <=> 3-Phosphonooxypyruvate. O-Phospho-L-serine + 2-Oxoglutarate <=> 3-Phosphonooxypyruvate + L-Glutamate (R04173, EC 2.6.1.52). Catalysed by phosphoserine aminotransferase: PSAT1 (104546857).
* L-Serine <=> L-Cysteine. L-Serine + Hydrogen sulfide <=> L-Cysteine + H2O (R00891, EC 4.2.1.22). Catalysed by cystathionine beta-synthase: 104545334, 104545335.
* L-Serine <=> L-Cystathionine. L-Serine + L-Homocysteine <=> L-Cystathionine + H2O (R01290, EC 4.2.1.22). Catalysed by cystathionine beta-synthase: 104545334, 104545335.
* L-Cystathionine <=> L-Cysteine. L-Cystathionine + H2O <=> L-Cysteine + Ammonia + 2-Oxobutanoate (R01001, EC 4.4.1.1). Catalysed by cystathionine gamma-lyase: CTH (104543351).
* L-Cystathionine <=> L-Homocysteine. L-Cystathionine + H2O <=> L-Homocysteine + Ammonia + Pyruvate (R01286, EC 4.4.1.13). Catalysed by kynurenine---oxoglutarate transaminase / cysteine-S-conjugate beta-lyase / glutamine---phenylpyruvate transaminase: KYAT3 (104539140), KYAT1 (104548476).
* L-Homocysteine <=> L-Methionine. 5-Methyltetrahydrofolate + L-Homocysteine <=> Tetrahydrofolate + L-Methionine (R00946, EC 2.1.1.13). Catalysed by 5-methyltetrahydrofolate--homocysteine methyltransferase: MTR (104544967).
* 2-Oxo-5-methylthiopentanoic acid <=> Homomethionine. 2-Oxo-5-methylthiopentanoic acid + L-Amino acid <=> Homomethionine + 2-Oxo acid (R08622, EC 2.6.1.-). Catalysed by branched-chain amino acid aminotransferase: BCAT1.
* L-Homocysteine <=> L-Methionine. Betaine + L-Homocysteine <=> N,N-Dimethylglycine + L-Methionine (R02821, EC 2.1.1.5). Catalysed by betaine-homocysteine S-methyltransferase: 104540707.
* D-Glycerate <=> 2-Phospho-D-glycerate. D-Glycerate + ATP <=> 2-Phospho-D-glycerate + ADP (R08572, EC 2.7.1.165). Catalysed by glycerate 2-kinase: GLYCTK (104537386).
* 2-Phospho-D-glycerate <=> Phosphoenolpyruvate. 2-Phospho-D-glycerate <=> Phosphoenolpyruvate + H2O (R00658, EC 4.2.1.11). Catalysed by enolase 1/2/3: 104536301, 104539039; enolase 4: ENO4 (104542518).
* 2-Phospho-D-glycerate <=> 3-Phospho-D-glycerate (R01518, EC 5.4.2.11). Catalysed by 2,3-bisphosphoglycerate-dependent phosphoglycerate mutase: PGAM1 (104534973); bisphosphoglycerate/phosphoglycerate mutase: BPGM (104535330).
* Ammonia <=> L-Glutamine. L-Glutamine + H2O <=> L-Glutamate + Ammonia (R00256, EC 3.5.1.2). Catalysed by glutaminase: 104539250.
* L-Proline <=> (S)-1-Pyrroline-5-carboxylate. L-Proline + NAD+ <=> (S)-1-Pyrroline-5-carboxylate + NADH + H+ (R01248, EC 1.5.1.2). Catalysed by pyrroline-5-carboxylate reductase: 104534428, PYCR3 (104541832).
* L-Proline <=> (S)-1-Pyrroline-5-carboxylate. L-Proline + NADP+ <=> (S)-1-Pyrroline-5-carboxylate + NADPH + H+ (R01251, EC 1.5.1.2). Catalysed by pyrroline-5-carboxylate reductase: 104534428, PYCR3.
* L-Proline <=> (S)-1-Pyrroline-5-carboxylate. L-Proline + Quinone <=> (S)-1-Pyrroline-5-carboxylate + Hydroquinone (R01253, EC 1.5.5.2). Catalysed by proline dehydrogenase: 104542320.
* ATP + Glycerol <=> ADP + sn-Glycerol 3-phosphate (R00847, EC 2.7.1.30). Catalysed by glycerol kinase: GK (104538337).
* ATP + Glycerone <=> ADP + Glycerone phosphate (R01011, EC 2.7.1.29). Catalysed by triose/dihydroxyacetone kinase / FAD-AMP lyase (cyclizing): TKFC (104539804).
* ADP <=> ATP. ATP + H2O <=> ADP + Orthophosphate (R00086, EC 3.6.1.15, 3.6.1.5, 3.6.1.-). Catalysed by adenosinetriphosphatase: 104542003; apyrase: 104533508, ENTPD3 (104534310), 104546651, ENTPD1 (104547397); nucleoside-triphosphatase: NTPCR (104543238).
* ATP + 1-Acylglycerol <=> ADP + 1-Acyl-sn-glycerol 3-phosphate (R02757, EC 2.7.1.94). Catalysed by acylglycerol kinase: AGK (104534274).
* Links 1-Acylglycerol and Glycerol. 1-Acylglycerol + H2O <=> Glycerol + Fatty acid (R01351, EC 3.1.1.23). Catalysed by acylglycerol lipase: MGLL (104542584).
* Links Glycerol and D-Glyceraldehyde. Glycerol + NAD+ <=> D-Glyceraldehyde + NADH + H+ (R01036, EC 1.1.1.21). Catalysed by aldehyde reductase: AKR1E2 (104541147), 104547424, 104548230, 104548231, 104548232.
* Links D-Glyceraldehyde and D-Glycerate. D-Glyceraldehyde + NAD+ + H2O <=> D-Glycerate + NADH + H+ (R01752, EC 1.2.1.3). Catalysed by aldehyde dehydrogenase (NAD+): ALDH2, ALDH3A2; aldehyde dehydrogenase family 9 member A1: ALDH9A1; aldehyde dehydrogenase family 7 member A1: ALDH7A1.
* Links Glycerol and Triacylglycerol. Glycerol + Fatty acid <=> Triacylglycerol (R01350, EC 3.1.1.34). Catalysed by lipoprotein lipase: LPL (104544121).
* Links Triacylglycerol and 1,2-Diacyl-sn-glycerol. Triacylglycerol + H2O <=> 1,2-Diacyl-sn-glycerol + Fatty acid (R02250, EC 3.1.1.3). Catalysed by bile salt-stimulated lipase: CEL (104547450); pancreatic triacylglycerol lipase: 104536091; pancreatic lipase-related protein 3: 104536092, 104536093; patatin-like phospholipase domain-containing protein 2: 104541793, 104546955; hepatic triacylglycerol lipase: LIPC (104537339); endothelial lipase: LIPG (104546542).
* 1,2-Diacyl-sn-glycerol <=> Phosphatidate. Phosphatidate + H2O <=> 1,2-Diacyl-sn-glycerol + Orthophosphate (R02239, EC 3.1.3.4). Catalysed by phospholipid phosphatase: PLPP2 (104539495), PLPP1 (104540878), 104546043; phosphatidate phosphatase LPIN: LPIN3 (104533884), LPIN1 (104539801), LPIN2 (104544785); diacylglycerol diphosphate phosphatase / phosphatidate phosphatase: 104542612, PLPP4 (104547154).
* Phosphatidylserine <=> Phosphatidylethanolamine. Phosphatidylserine <=> Phosphatidylethanolamine + CO2 (R02055, EC 4.1.1.65). Catalysed by phosphatidylserine decarboxylase: PISD (104548360).
* Phosphatidylethanolamine <=> Phosphatidate. Phosphatidylethanolamine + H2O <=> Ethanolamine + Phosphatidate (R02051, EC 3.1.4.4). Catalysed by phospholipase D1/2: PLD1 (104544808); phospholipase D3/4: 104533840, PLD3 (104538055).
* Phosphatidate <=> CDP-diacylglycerol. CTP + Phosphatidate <=> Diphosphate + CDP-diacylglycerol (R01799, EC 2.7.7.41). Catalysed by phosphatidate cytidylyltransferase: CDS2 (104534472), CDS1 (104541815).
